Recon (CompBtBs/COBRAxy): Transport, extracellular (part 17 of 18)
Organism: an organism or community that the file does not name
2652 reactions and 291 genes.

reaction | equation | compartment | EC | gene rule | PMID
HMR 9720 | Dolichol, Human Liver Homolog [cytosol] -> Dolichol, Human Liver Homolog [extracellular space] | several | - | - | -
Glucuronidated bile acid excretion (CA-24G) | Water [cytosol] + Adenosine Triphosphate [cytosol] + Cholic acid-24glucuronide, CA-24G [cytosol] -> Proton [cytosol] + Adenosine Diphosphate [cytosol] + Orthophosphate [cytosol] + Cholic acid-24glucuronide, CA-24G [extracellular space] | several | - | G_8714__46__1 [ABCC3] or G_8714__46__1 [ABCC3] or G_8714__46__1 [ABCC3] or G_1244__46__1 [ABCC2] or G_9429__46__1 [ABCG2] | 10529008, 25210150
Glucuronidated Compound Transport (CA-24G) | Cholic acid-24glucuronide, CA-24G [cytosol] <-> Cholic acid-24glucuronide, CA-24G [endoplasmic reticulum] | several | - | - | -
Glucuronidated bile acid excretion (CDCA-24G) | Water [cytosol] + Adenosine Triphosphate [cytosol] + Chenodeoxycholic acid-24glucuronide, CDCA-24G [cytosol] -> Proton [cytosol] + Adenosine Diphosphate [cytosol] + Orthophosphate [cytosol] + Chenodeoxycholic acid-24glucuronide, CDCA-24G [extracellular space] | several | - | G_8714__46__1 [ABCC3] or G_8647__46__1 [ABCB11] or G_8714__46__1 [ABCC3] or G_8714__46__1 [ABCC3] or G_1244__46__1 [ABCC2] or G_9429__46__1 [ABCG2] | 10529008, 25210150
Glucuronidated Compound Transport (CDCA-24G) | Chenodeoxycholic acid-24glucuronide, CDCA-24G [cytosol] <-> Chenodeoxycholic acid-24glucuronide, CDCA-24G [endoplasmic reticulum] | several | - | - | -
Glucuronidated bile acid excretion (CDCA-3G) | Water [cytosol] + Adenosine Triphosphate [cytosol] + Chenodeoxycholic acid-3glucuronide, CDCA-3G [cytosol] -> Proton [cytosol] + Adenosine Diphosphate [cytosol] + Orthophosphate [cytosol] + Chenodeoxycholic acid-3glucuronide, CDCA-3G [extracellular space] | several | - | G_8714__46__1 [ABCC3] or G_8647__46__1 [ABCB11] or G_8714__46__1 [ABCC3] or G_8714__46__1 [ABCC3] or G_1244__46__1 [ABCC2] or G_9429__46__1 [ABCG2] | 10529008, 25210150
Glucuronidated Compound Transport (CDCA-3G) | Chenodeoxycholic acid-3glucuronide, CDCA-3G [cytosol] <-> Chenodeoxycholic acid-3glucuronide, CDCA-3G [endoplasmic reticulum] | several | - | - | -
Glucuronidated bile acid excretion (DCA-24g) | Water [cytosol] + Adenosine Triphosphate [cytosol] + Deoxycholic acid-24glucuronide, CDA-24G [cytosol] -> Proton [cytosol] + Adenosine Diphosphate [cytosol] + Orthophosphate [cytosol] + Deoxycholic acid-24glucuronide, CDA-24G [extracellular space] | several | - | G_8714__46__1 [ABCC3] or G_8647__46__1 [ABCB11] or G_8714__46__1 [ABCC3] or G_8714__46__1 [ABCC3] or G_1244__46__1 [ABCC2] or G_9429__46__1 [ABCG2] | 10529008, 25210150
Glucuronidated Compound Transport (DCA-24g) | Deoxycholic acid-24glucuronide, CDA-24G [cytosol] <-> Deoxycholic acid-24glucuronide, CDA-24G [endoplasmic reticulum] | several | - | - | -
Glucuronidated bile acid excretion (DCA-3G) | Water [cytosol] + Adenosine Triphosphate [cytosol] + Deoxycholic acid-3glucuronide, CDA-3G [cytosol] -> Proton [cytosol] + Adenosine Diphosphate [cytosol] + Orthophosphate [cytosol] + Deoxycholic acid-3glucuronide, CDA-3G [extracellular space] | several | - | G_8714__46__1 [ABCC3] or G_8647__46__1 [ABCB11] or G_8714__46__1 [ABCC3] or G_8714__46__1 [ABCC3] or G_1244__46__1 [ABCC2] or G_9429__46__1 [ABCG2] | 10529008, 25210150
Glucuronidated Compound Transport (DCA-3G) | Deoxycholic acid-3glucuronide, CDA-3G [cytosol] <-> Deoxycholic acid-3glucuronide, CDA-3G [endoplasmic reticulum] | several | - | - | -
Glucuronidated bile acid excretion (HCA-24G) | Water [cytosol] + Adenosine Triphosphate [cytosol] + Hyocholic acid-24glucuronide, HCA-24G [cytosol] -> Proton [cytosol] + Adenosine Diphosphate [cytosol] + Orthophosphate [cytosol] + Hyocholic acid-24glucuronide, HCA-24G [extracellular space] | several | - | G_8714__46__1 [ABCC3] or G_8647__46__1 [ABCB11] or G_8714__46__1 [ABCC3] or G_8714__46__1 [ABCC3] or G_1244__46__1 [ABCC2] or G_9429__46__1 [ABCG2] | 10529008, 25210150
Glucuronidated Compound Transport (HCA-24G) | Hyocholic acid-24glucuronide, HCA-24G [cytosol] <-> Hyocholic acid-24glucuronide, HCA-24G [endoplasmic reticulum] | several | - | - | -
Glucuronidated bile acid excretion (HCA-6G) | Water [cytosol] + Adenosine Triphosphate [cytosol] + Hyocholic acid-6glucuronide, HCA-6G [cytosol] -> Proton [cytosol] + Adenosine Diphosphate [cytosol] + Orthophosphate [cytosol] + Hyocholic acid-6glucuronide, HCA-6G [extracellular space] | several | - | G_8714__46__1 [ABCC3] or G_8647__46__1 [ABCB11] or G_8714__46__1 [ABCC3] or G_8714__46__1 [ABCC3] or G_1244__46__1 [ABCC2] or G_9429__46__1 [ABCG2] | 10529008, 25210150
Glucuronidated Compound Transport (HCA-6G) | Hyocholic acid-6glucuronide, HCA-6G [cytosol] <-> Hyocholic acid-6glucuronide, HCA-6G [endoplasmic reticulum] | several | - | - | -
Glucuronidated bile acid excretion (HDCA-24G) | Water [cytosol] + Adenosine Triphosphate [cytosol] + Hyodeoxycholic acid-24glucuronide, HDCA-24G [cytosol] -> Proton [cytosol] + Adenosine Diphosphate [cytosol] + Orthophosphate [cytosol] + Hyodeoxycholic acid-24glucuronide, HDCA-24G [extracellular space] | several | - | G_8714__46__1 [ABCC3] or G_8647__46__1 [ABCB11] or G_8714__46__1 [ABCC3] or G_8714__46__1 [ABCC3] or G_1244__46__1 [ABCC2] or G_9429__46__1 [ABCG2] | 10529008, 25210150
Glucuronidated Compound Transport (HDCA-24G) | Hyodeoxycholic acid-24glucuronide, HDCA-24G [cytosol] <-> Hyodeoxycholic acid-24glucuronide, HDCA-24G [endoplasmic reticulum] | several | - | unknown gene | -
Glucuronidated bile acid excretion (HDCA-6G) | Water [cytosol] + Adenosine Triphosphate [cytosol] + Hyodeoxycholic acid-6glucuronide, HDCA-6G [cytosol] -> Proton [cytosol] + Adenosine Diphosphate [cytosol] + Orthophosphate [cytosol] + Hyodeoxycholic acid-6glucuronide, HDCA-6G [extracellular space] | several | - | G_8714__46__1 [ABCC3] or G_8647__46__1 [ABCB11] or G_8714__46__1 [ABCC3] or G_8714__46__1 [ABCC3] or G_1244__46__1 [ABCC2] or G_9429__46__1 [ABCG2] | 10529008, 25210150
Glucuronidated Compound Transport (HDCA-6G) | Hyodeoxycholic acid-6glucuronide, HDCA-6G [cytosol] <-> Hyodeoxycholic acid-6glucuronide, HDCA-6G [endoplasmic reticulum] | several | - | - | -
Glucuronidated bile acid excretion (LCA-24G) | Water [cytosol] + Adenosine Triphosphate [cytosol] + Lithocholic acid-24glucuronide, CDCA-24G [cytosol] -> Proton [cytosol] + Adenosine Diphosphate [cytosol] + Orthophosphate [cytosol] + Lithocholic acid-24glucuronide, CDCA-24G [extracellular space] | several | - | G_8714__46__1 [ABCC3] or G_8647__46__1 [ABCB11] or G_8714__46__1 [ABCC3] or G_8714__46__1 [ABCC3] or G_1244__46__1 [ABCC2] or G_9429__46__1 [ABCG2] | 10529008, 25210150
Glucuronidated Compound Transport (LCA-24G) | Lithocholic acid-24glucuronide, CDCA-24G [cytosol] <-> Lithocholic acid-24glucuronide, CDCA-24G [endoplasmic reticulum] | several | - | - | -
Glucuronidated bile acid excretion (LCA-3G) | Water [cytosol] + Adenosine Triphosphate [cytosol] + Lithocholic acid-3glucuronide, CDCA-3G [cytosol] -> Proton [cytosol] + Adenosine Diphosphate [cytosol] + Orthophosphate [cytosol] + Lithocholic acid-3glucuronide, CDCA-3G [extracellular space] | several | - | G_8714__46__1 [ABCC3] or G_8647__46__1 [ABCB11] or G_8714__46__1 [ABCC3] or G_8714__46__1 [ABCC3] or G_1244__46__1 [ABCC2] or G_9429__46__1 [ABCG2] | 10529008, 25210150
Glucuronidated Compound Transport (LCA-3G) | Lithocholic acid-3glucuronide, CDCA-3G [cytosol] <-> Lithocholic acid-3glucuronide, CDCA-3G [endoplasmic reticulum] | several | - | - | -
Bile salt transport (hyodeoxycholic acid) | Hyodesoxycholic Acid [cytosol] <-> Hyodesoxycholic Acid [endoplasmic reticulum] | several | - | - | 15975683
1A25HVITD2t | 1-Alpha,25-Dihydroxyvitamin D2 [cytosol] <-> 1-Alpha,25-Dihydroxyvitamin D2 [extracellular space] | several | - | - | -
N1-Methylnicotinamide Transport | Water [cytosol] + 1-Methylnicotinamide [cytosol] + Adenosine Triphosphate [cytosol] -> Proton [cytosol] + 1-Methylnicotinamide [extracellular space] + Adenosine Diphosphate [cytosol] + Orthophosphate [cytosol] | several | - | - | -
Transport of 1-Methylnicotinamide | 1-Methylnicotinamide [extracellular space] <-> 1-Methylnicotinamide [cytosol] | several | - | - | 24870542
Adrenaline Secretion via Secretory Vesicle (ATP Driven) | Water [cytosol] + Adenosine Triphosphate [cytosol] + Adrenaline [cytosol] -> Proton [cytosol] + Adenosine Diphosphate [cytosol] + Orthophosphate [cytosol] + Adrenaline [extracellular space] | several | - | G_6570__46__1 [SLC18A1] or G_6571__46__1 [SLC18A2] | 12827358, 15383652
Adrenaline (Epinephrine) Transport, Uniport | Adrenaline [extracellular space] <-> Adrenaline [cytosol] | several | - | - | 21749716
Biotin Reversible Transport via Proton Symport | Proton [extracellular space] + Biotin [extracellular space] <-> Proton [cytosol] + Biotin [cytosol] | several | - | G_6566__46__1 [SLC16A1] | 10510291, 12739169, 7835905, 8476015, 9508842, 9649795, 9824713
Release of Biotin Across the Basolatral Membrane | Biotin [cytosol] -> Biotin [extracellular space] | several | - | - | 10064315, 1953660, 21749321
Biotin Transport via Sodium Symport | Water [cytosol] + Adenosine Triphosphate [cytosol] + Sodium [extracellular space] + Biotin [extracellular space] -> Proton [cytosol] + Adenosine Diphosphate [cytosol] + Orthophosphate [cytosol] + Sodium [cytosol] + Biotin [cytosol] | several | - | G_8884__46__1 [SLC5A6] | 10329687, 10334869, 12646417, 15561972, 9516450
Biotin Uptake (Antiport) | Proton [cytosol] + Biotin [extracellular space] -> Proton [extracellular space] + Biotin [cytosol] | several | - | G_80704__46__1 [SLC19A3] | 14770311, 15623830
Biotin Transport via Sodium Symport | Water [cytosol] + Adenosine Triphosphate [cytosol] + 2 Sodium [extracellular space] + Biotin [extracellular space] -> Proton [cytosol] + Adenosine Diphosphate [cytosol] + Orthophosphate [cytosol] + 2 Sodium [cytosol] + Biotin [cytosol] | several | - | G_8884__46__1 [SLC5A6] | -
HMR 9609 | 2 Sodium [extracellular space] + Biotin [extracellular space] -> 2 Sodium [cytosol] + Biotin [cytosol] | several | - | G_8884__46__1 [SLC5A6] | -
Creatine Transport (Sodium Symport) (2:1) | 2 Sodium [extracellular space] + Creatine [extracellular space] <-> 2 Sodium [cytosol] + Creatine [cytosol] | several | - | G_6535__46__1 [SLC6A8] or G_386757__46__1 [SLC6A10P] | 12719981
Neurotransmitter:Sodium Symporter (Nss) Tcdb:2.A.22.3.4 | Creatine [cytosol] <-> Creatine [extracellular space] | several | - | G_6535__46__1 [SLC6A8] | 11165387, 12110547, 12145274, 15918910, 3896131, 9386672
Bile Acid Intracellular Transport | Glycochenodeoxycholate [extracellular space] <-> Glycochenodeoxycholate [cytosol] | several | - | - | -
ATP-Binding Cassette (ABC) Tcdb:3.A.1.201.2 | Water [cytosol] + Adenosine Triphosphate [cytosol] + Glycochenodeoxycholate [cytosol] -> Proton [cytosol] + Adenosine Diphosphate [cytosol] + Orthophosphate [cytosol] + Glycochenodeoxycholate [extracellular space] | several | - | G_8647__46__1 [ABCB11] | 14716480, 15209530, 15297262, 1599411, 17416343, 9068608
Glycoside-Pentoside-Hexuronide (Gph):Cation Symporter Tcdb:2.A.28.1.1 | 2 Sodium [extracellular space] + Glycochenodeoxycholate [extracellular space] -> 2 Sodium [cytosol] + Glycochenodeoxycholate [cytosol] | several | - | G_6554__46__1 [SLC10A1] | 11076396, 11819755, 17404808, 6384004
Fatty Acid Electroneutral Transport | Sodium [cytosol] + Octadecenoate (N-C18:1) [cytosol] <-> Sodium [extracellular space] + Octadecenoate (N-C18:1) [extracellular space] | several | - | G_376497__46__2 [SLC27A1] or G_376497__46__2 [SLC27A1] | 12856180, 15522816
Fatty Acid Transport via Diffusion | Octadecenoate (N-C18:1) [extracellular space] <-> Octadecenoate (N-C18:1) [cytosol] | several | - | G_10998__46__1 [SLC27A5] | 11788354, 12864740
ATP-Binding Cassette (ABC) Tcdb:3.A.1.211.1 | Water [cytosol] + Adenosine Triphosphate [cytosol] + Octadecenoate (N-C18:1) [cytosol] -> Proton [cytosol] + Adenosine Diphosphate [cytosol] + Orthophosphate [cytosol] + Octadecenoate (N-C18:1) [extracellular space] | several | 1.3.3.6 | G_19__46__1 [ABCA1] | 16858612
Uptake of Octadecenoate | Adenosine Triphosphate [cytosol] + Coenzyme A [cytosol] + Octadecenoate (N-C18:1) [extracellular space] -> Adenosine Monophosphate [cytosol] + Diphosphate [cytosol] + Octadecenoyl Coenzyme A (N-C18:1 Coenzyme A) [cytosol] | several | - | G_10999__46__1 [SLC27A4] | 10518211, 20086080, 12856180
Fatty Acid Electroneutral Transport | Sodium [cytosol] + Octadecanoate (N-C18:0) [cytosol] <-> Sodium [extracellular space] + Octadecanoate (N-C18:0) [extracellular space] | several | - | G_376497__46__2 [SLC27A1] or G_376497__46__2 [SLC27A1] | 12856180, 15522816
Fatty Acid Transport via Diffusion | Octadecanoate (N-C18:0) [extracellular space] <-> Octadecanoate (N-C18:0) [cytosol] | several | - | G_10998__46__1 [SLC27A5] | 11788354, 12864740
HMR 0253 | Water [cytosol] + Adenosine Triphosphate [cytosol] + Octadecanoate (N-C18:0) [cytosol] -> Proton [cytosol] + Adenosine Diphosphate [cytosol] + Orthophosphate [cytosol] + Octadecanoate (N-C18:0) [extracellular space] | several | - | G_19__46__1 [ABCA1] | 16858612
Uptake of Octadecanoate (N-C18:0) | Adenosine Triphosphate [cytosol] + Coenzyme A [cytosol] + Octadecanoate (N-C18:0) [extracellular space] -> Adenosine Monophosphate [cytosol] + Diphosphate [cytosol] + Stearoyl Coenzyme A (N-C18:0 Coenzyme A) [cytosol] | several | 6.2.1.3 | - | 10518211, 20086080, 12856180
Fatty Acid Electroneutral Transport | Sodium [cytosol] + Nervonic Acid [cytosol] <-> Sodium [extracellular space] + Nervonic Acid [extracellular space] | several | - | G_10998__46__1 [SLC27A5] or G_11001__46__1 [SLC27A2] | 10479480, 12856180, 15522816
Transport of 15-Tetracosenoate, Diffusion | Nervonic Acid [cytosol] <-> Nervonic Acid [extracellular space] | several | - | - | -
Transport of 15-Tetracosenoate, Diffusion | Water [cytosol] + Adenosine Triphosphate [cytosol] + Nervonic Acid [extracellular space] -> Proton [cytosol] + Adenosine Diphosphate [cytosol] + Orthophosphate [cytosol] + Nervonic Acid [cytosol] | several | - | G_376497__46__2 [SLC27A1] or G_11001__46__1 [SLC27A2] or G_11000__46__1 [SLC27A3] or G_10999__46__1 [SLC27A4] or G_10998__46__1 [SLC27A5] or G_28965__46__1 [SLC27A6] | 16868315, 17901542, 17495600
Transport of 15-Tetracosenoate, Active Transport | Water [cytosol] + Adenosine Triphosphate [cytosol] + Nervonic Acid [cytosol] -> Proton [cytosol] + Adenosine Diphosphate [cytosol] + Orthophosphate [cytosol] + Nervonic Acid [extracellular space] | several | - | - | 23104810, 24653705, 9831619, 5555776
Histamine Uniport | Histamine [extracellular space] <-> Histamine [cytosol] | several | - | G_6581__46__1 [SLC22A3] or G_6582__46__1 [SLC22A2] or G_6582__46__1 [SLC22A2] or G_6584__46__1 [SLC22A5] | 12883891
Histamine Secretion via Secretory Vesicle (ATP Driven) | Water [cytosol] + Adenosine Triphosphate [cytosol] + Histamine [cytosol] -> Proton [cytosol] + Adenosine Diphosphate [cytosol] + Orthophosphate [cytosol] + Histamine [extracellular space] | several | 2.7.1.1 | G_6570__46__1 [SLC18A1] or G_6571__46__1 [SLC18A2] | 12827358, 15383652
Fatty Acid Transport via Diffusion | Gamma-Linolenate [extracellular space] <-> Gamma-Linolenate [cytosol] | several | - | G_10998__46__1 [SLC27A5] | 11788354, 12864740
ATP-Binding Cassette (ABC) Tcdb:3.A.1.211.1 | Water [cytosol] + Adenosine Triphosphate [cytosol] + Gamma-Linolenate [cytosol] -> Proton [cytosol] + Adenosine Diphosphate [cytosol] + Orthophosphate [cytosol] + Gamma-Linolenate [extracellular space] | several | - | G_19__46__1 [ABCA1] | 16858612
Metanephrine Secretion via Secretory Vesicle (ATP Driven) | Water [cytosol] + Adenosine Triphosphate [cytosol] + Metanephrine [cytosol] -> Proton [cytosol] + Adenosine Diphosphate [cytosol] + Orthophosphate [cytosol] + Metanephrine [extracellular space] | several | 1.1.1.37 | - | -
Transport of Metanephrine | Metanephrine [extracellular space] <-> Metanephrine [cytosol] | several | - | - | 24870542
Transport of Norepinephrine  via Sodium Symport (1:2), Reversible | 2 Sodium [extracellular space] + Norepinephrine [extracellular space] <-> 2 Sodium [cytosol] + Norepinephrine [cytosol] | several | - | G_6530__46__1 [SLC6A2] or G_6531__46__1 [SLC6A3] | 12719981
Transport of Norepinephrine via Uniport | Norepinephrine [extracellular space] <-> Norepinephrine [cytosol] | several | - | G_6581__46__1 [SLC22A3] or G_6582__46__1 [SLC22A2] or G_6582__46__1 [SLC22A2] or G_6580__46__1 [SLC22A1] | 12883891
Secretion of Noradrenaline  via Secretory Vesicle (ATP Driven) | Water [cytosol] + Adenosine Triphosphate [cytosol] + Norepinephrine [cytosol] -> Proton [cytosol] + Adenosine Diphosphate [cytosol] + Orthophosphate [cytosol] + Norepinephrine [extracellular space] | several | 2.7.7.18 | G_6570__46__1 [SLC18A1] or G_6571__46__1 [SLC18A2] | 12827358, 15383652
HMR 9615 | Sodium [extracellular space] + Norepinephrine [extracellular space] -> Sodium [cytosol] + Norepinephrine [cytosol] | several | - | G_6530__46__1 [SLC6A2] or G_6531__46__1 [SLC6A3] | -
Phosphatidylethanolamine Flippase | Water [cytosol] + Adenosine Triphosphate [cytosol] + Phosphatidylethanolamine [extracellular space] -> Proton [cytosol] + Adenosine Diphosphate [cytosol] + Orthophosphate [cytosol] + Phosphatidylethanolamine [cytosol] | several | 3.6.3.1 | G_10396__46__1 [ATP8A1] or G_57194__46__1 [ATP10A] or G_5244__46__1 [ABCB4] | 10856717, 10198212, 11353404
Phosphatidylethanolamine Transport | Phosphatidylethanolamine [extracellular space] <-> Phosphatidylethanolamine [cytosol] | several | - | - | 11591435, 12814641, 15599942, 1679347, 7487879, 8188243
HMR 0469 | Water [cytosol] + Adenosine Triphosphate [cytosol] + Phosphatidylethanolamine [cytosol] -> Proton [cytosol] + Adenosine Diphosphate [cytosol] + Orthophosphate [cytosol] + Phosphatidylethanolamine [extracellular space] | several | - | - | 12663868, 16622704, 17404808
Phosphatidylglycerol Transport | Phosphatidylglycerol [extracellular space] <-> Phosphatidylglycerol [cytosol] | several | - | - | 2164460, 6290284
Phosphatidylglycerol Transport by ABCa3 | Water [cytosol] + Adenosine Triphosphate [cytosol] + Phosphatidylglycerol [cytosol] -> Proton [cytosol] + Adenosine Diphosphate [cytosol] + Orthophosphate [cytosol] + Phosphatidylglycerol [extracellular space] | several | - | G_21__46__1 [ABCA3] | -
Transport of Phylloquinone | Water [cytosol] + Adenosine Triphosphate [cytosol] + Phylloquinone [extracellular space] -> Proton [cytosol] + Adenosine Diphosphate [cytosol] + Orthophosphate [cytosol] + Phylloquinone [cytosol] | several | 2.7.8.11 | - | -
Transport of Vitamin K into Lymph | Phylloquinone [cytosol] -> Phylloquinone [extracellular space] | several | - | - | 18841274
D-Proline Reversible Transport via Proton Symport | Proton [extracellular space] + D-Proline [extracellular space] <-> Proton [cytosol] + D-Proline [cytosol] | several | - | G_206358__46__1 [SLC36A1] | 11390972, 11959859
D-Proline Transport, Extracellular | D-Proline [cytosol] <-> D-Proline [extracellular space] | several | - | - | -
Phosphatidylserine Flippase | Water [cytosol] + Adenosine Triphosphate [cytosol] + Phosphatidylserine [extracellular space] -> Proton [cytosol] + Adenosine Diphosphate [cytosol] + Orthophosphate [cytosol] + Phosphatidylserine [cytosol] | several | - | G_10396__46__1 [ATP8A1] or G_57194__46__1 [ATP10A] | 10856717, 10198212, 11353404
Transport of Phosphatidylserine | Phosphatidylserine [extracellular space] <-> Phosphatidylserine [cytosol] | several | - | - | -
Phosphatidylserine Transport by ABCa1 | Water [cytosol] + Adenosine Triphosphate [cytosol] + Phosphatidylserine [cytosol] -> Proton [cytosol] + Adenosine Diphosphate [cytosol] + Orthophosphate [cytosol] + Phosphatidylserine [extracellular space] | several | - | G_19__46__1 [ABCA1] | -
Fatty Acid Transport via Diffusion | Pentadecanoic Acid [extracellular space] <-> Pentadecanoic Acid [cytosol] | several | - | - | -
HMR 0215 | Water [cytosol] + Adenosine Triphosphate [cytosol] + Pentadecanoic Acid [cytosol] -> Proton [cytosol] + Adenosine Diphosphate [cytosol] + Orthophosphate [cytosol] + Pentadecanoic Acid [extracellular space] | several | - | G_19__46__1 [ABCA1] | -
Fatty Acid Transport via Diffusion | Stearidonic Acid C18:4, N-3 [extracellular space] <-> Stearidonic Acid C18:4, N-3 [cytosol] | several | - | - | 11788354, 12864740
ATP-Binding Cassette (ABC) Tcdb:3.A.1.211.1 | Water [cytosol] + Adenosine Triphosphate [cytosol] + Stearidonic Acid C18:4, N-3 [cytosol] -> Proton [cytosol] + Adenosine Diphosphate [cytosol] + Orthophosphate [cytosol] + Stearidonic Acid C18:4, N-3 [extracellular space] | several | 1.3.3.6 | G_19__46__1 [ABCA1] | 16858612
Fatty Acid Transport via Diffusion | 6Z,9Z,12Z,15Z,18Z,21Z-Tetracosahexaenoic Acid [extracellular space] <-> 6Z,9Z,12Z,15Z,18Z,21Z-Tetracosahexaenoic Acid [cytosol] | several | - | - | 11788354, 12864740
HMR 0375 | Water [cytosol] + Adenosine Triphosphate [cytosol] + 6Z,9Z,12Z,15Z,18Z,21Z-Tetracosahexaenoic Acid [cytosol] -> Proton [cytosol] + Adenosine Diphosphate [cytosol] + Orthophosphate [cytosol] + 6Z,9Z,12Z,15Z,18Z,21Z-Tetracosahexaenoic Acid [extracellular space] | several | - | G_19__46__1 [ABCA1] | -
Fatty Acid Transport via Diffusion | 9Z,12Z,15Z,18Z,21Z-Tetracosapentaenoic Acid [extracellular space] <-> 9Z,12Z,15Z,18Z,21Z-Tetracosapentaenoic Acid [cytosol] | several | - | - | 11788354, 12864740
HMR 0371 | Water [cytosol] + Adenosine Triphosphate [cytosol] + 9Z,12Z,15Z,18Z,21Z-Tetracosapentaenoic Acid [cytosol] -> Proton [cytosol] + Adenosine Diphosphate [cytosol] + Orthophosphate [cytosol] + 9Z,12Z,15Z,18Z,21Z-Tetracosapentaenoic Acid [extracellular space] | several | - | G_19__46__1 [ABCA1] | -
Fatty Acid Transport via Diffusion | 6Z,9Z,12Z,15Z,18Z-Tetracosapentaenoic Acid [extracellular space] <-> 6Z,9Z,12Z,15Z,18Z-Tetracosapentaenoic Acid [cytosol] | several | - | - | 11788354, 12864740
HMR 0423 | Water [cytosol] + Adenosine Triphosphate [cytosol] + 6Z,9Z,12Z,15Z,18Z-Tetracosapentaenoic Acid [cytosol] -> Proton [cytosol] + Adenosine Diphosphate [cytosol] + Orthophosphate [cytosol] + 6Z,9Z,12Z,15Z,18Z-Tetracosapentaenoic Acid [extracellular space] | several | - | G_19__46__1 [ABCA1] | -
Fatty Acid Transport via Diffusion | 9Z,12Z,15Z,18Z-Tetracosatetraenoic Acid [extracellular space] <-> 9Z,12Z,15Z,18Z-Tetracosatetraenoic Acid [cytosol] | several | - | - | 11788354, 12864740
HMR 0419 | Water [cytosol] + Adenosine Triphosphate [cytosol] + 9Z,12Z,15Z,18Z-Tetracosatetraenoic Acid [cytosol] -> Proton [cytosol] + Adenosine Diphosphate [cytosol] + Orthophosphate [cytosol] + 9Z,12Z,15Z,18Z-Tetracosatetraenoic Acid [extracellular space] | several | - | G_19__46__1 [ABCA1] | -
Fatty Acid Transport via Diffusion | Timnodonic Acid C20:5, N-3 [extracellular space] <-> Timnodonic Acid C20:5, N-3 [cytosol] | several | - | - | 11788354, 12864740
HMR 0363 | Water [cytosol] + Adenosine Triphosphate [cytosol] + Timnodonic Acid C20:5, N-3 [cytosol] -> Proton [cytosol] + Adenosine Diphosphate [cytosol] + Orthophosphate [cytosol] + Timnodonic Acid C20:5, N-3 [extracellular space] | several | - | G_19__46__1 [ABCA1] | -
Tetradecanoate (Transport) | Tetradecanoic Acid [extracellular space] <-> Tetradecanoic Acid [cytosol] | several | - | G_11001__46__1 [SLC27A2] | 10811962, 11161786
ATP-Binding Cassette (ABC) Tcdb:3.A.1.211.1 | Water [cytosol] + Adenosine Triphosphate [cytosol] + Tetradecanoic Acid [cytosol] -> Proton [cytosol] + Adenosine Diphosphate [cytosol] + Orthophosphate [cytosol] + Tetradecanoic Acid [extracellular space] | several | 2.3.1.86 | G_19__46__1 [ABCA1] | 16858612
Uptake of Hexadecanoate | Adenosine Triphosphate [cytosol] + Coenzyme A [cytosol] + Tetradecanoic Acid [extracellular space] -> Adenosine Monophosphate [cytosol] + Diphosphate [cytosol] + Myristoyl Coenzyme A [cytosol] | several | - | - | 10518211, 20086080, 12856180
Fatty Acid Transport via Diffusion | Vaccenic Acid [extracellular space] <-> Vaccenic Acid [cytosol] | several | - | - | 11788354, 12864740
HMR 0261 | Water [cytosol] + Adenosine Triphosphate [cytosol] + Vaccenic Acid [cytosol] -> Proton [cytosol] + Adenosine Diphosphate [cytosol] + Orthophosphate [cytosol] + Vaccenic Acid [extracellular space] | several | - | G_19__46__1 [ABCA1] | -
Zinc (Zn2+)-Iron (Fe2+) Permease (Zip), Tcdb:2.A.55.2.3 | Proton [extracellular space] + Zinc [extracellular space] -> Proton [cytosol] + Zinc [cytosol] | several | - | G_6556__46__1 [SLC11A1] | 14530970
Cation Diffusion Facilitator (Cdf) Tcdb:2.A.4.2.3 | Zinc [cytosol] -> Zinc [extracellular space] | several | - | G_7779__46__1 [SLC30A1] | 12748859
Transport of Glycylproline by the Apical Pept1 Amino Acid Transporters | Proton [extracellular space] + Glycylproline [extracellular space] -> Proton [cytosol] + Glycylproline [cytosol] | several | - | G_6564__46__1 [SLC15A1] | 10330047, 7858848, 14965252, 14977407
Transport of Glycylproline | Glycylproline [cytosol] <-> Glycylproline [extracellular space] | several | - | - | 24870542
Transport of Leucylleucine by the Apical Pept1 Amino Acid Transporters | Proton [extracellular space] + Leucylleucine [extracellular space] -> Proton [cytosol] + Leucylleucine [cytosol] | several | - | G_6564__46__1 [SLC15A1] | 10330047, 7858848, 14965252, 14977407
Transport of Leucylleucine, Reversible | Leucylleucine [cytosol] <-> Leucylleucine [extracellular space] | several | - | - | 24870542
Transport of Prolylglycine by the Apical Pept1 Amino Acid Transporters | Proton [extracellular space] + L-Prolinylglycine [extracellular space] -> Proton [cytosol] + L-Prolinylglycine [cytosol] | several | - | G_6564__46__1 [SLC15A1] | 10330047, 7858848, 14965252, 14977407
Transport of Prolylglycine | L-Prolinylglycine [cytosol] <-> L-Prolinylglycine [extracellular space] | several | - | - | 24870542
Transport of Thiamine | Water [cytosol] + Adenosine Triphosphate [cytosol] + Thiamin [cytosol] -> Proton [cytosol] + Adenosine Diphosphate [cytosol] + Orthophosphate [cytosol] + Thiamin [extracellular space] | several | - | - | 12645798, 10964259, 8254515
Thiamine Transprot (Passive - Red Blood Cell) | Thiamin [extracellular space] <-> Thiamin [cytosol] | several | - | - | 21749716
Thiamine Transport in via Proton Antiport | Proton [cytosol] + Thiamin [extracellular space] <-> Proton [extracellular space] + Thiamin [cytosol] | several | - | G_80704__46__1 [SLC19A3] or G_10560__46__1 [SLC19A2] | -
Efflux of Alpha-Tocopherol into the Lyphatics in Chylomicrons | Water [cytosol] + Adenosine Triphosphate [cytosol] + (+)-Alpha-Tocopherol [cytosol] -> Proton [cytosol] + Adenosine Diphosphate [cytosol] + Orthophosphate [cytosol] + (+)-Alpha-Tocopherol [extracellular space] | several | - | G_19__46__1 [ABCA1] | 15213020, 17320165
Vitamin E Transport by Scarb1 | (+)-Alpha-Tocopherol [extracellular space] -> (+)-Alpha-Tocopherol [cytosol] | several | - | G_949__46__1 [SCARB1] and G_29881__46__1 [NPC1L1] | -
Vitamin Transport by ABCa4 | Water [cytosol] + Adenosine Triphosphate [cytosol] + Retinal [extracellular space] -> Proton [cytosol] + Adenosine Diphosphate [cytosol] + Orthophosphate [cytosol] + Retinal [cytosol] | several | - | G_24__46__1 [ABCA4] | -
Transport of Retinal | Retinal [cytosol] <-> Retinal [extracellular space] | several | - | - | 24870542
Transport of O-Acetylcarnitine | Sodium [cytosol] + O-Acetylcarnitine [cytosol] <-> Sodium [extracellular space] + O-Acetylcarnitine [extracellular space] | several | - | G_6584__46__1 [SLC22A5] | -
Transport of Acetyl Carnitine | O-Acetylcarnitine [extracellular space] <-> O-Acetylcarnitine [cytosol] | several | - | - | -
Transport of 6Z,9Z-Octadecadienoylcarnitine | Sodium [cytosol] + 6Z,9Z-Octadecadienoylcarnitine [cytosol] -> Sodium [extracellular space] + 6Z,9Z-Octadecadienoylcarnitine [extracellular space] | several | - | G_6584__46__1 [SLC22A5] | -
Transport of 6Z,9Z-Octadecadienoylcarnitine | 6Z,9Z-Octadecadienoylcarnitine [extracellular space] <-> 6Z,9Z-Octadecadienoylcarnitine [cytosol] | several | - | - | -
Transport of L-Oleoylcarnitine | Sodium [cytosol] + L-Oleoylcarnitine [cytosol] -> Sodium [extracellular space] + L-Oleoylcarnitine [extracellular space] | several | - | G_6584__46__1 [SLC22A5] | -
Transport of L-Oleoylcarnitine | L-Oleoylcarnitine [extracellular space] <-> L-Oleoylcarnitine [cytosol] | several | - | - | -
Transport of O-Octadecanoyl-R-Carnitine | Sodium [cytosol] + O-Octadecanoyl-R-Carnitine [cytosol] -> Sodium [extracellular space] + O-Octadecanoyl-R-Carnitine [extracellular space] | several | - | G_6584__46__1 [SLC22A5] | -
Transport of O-Octadecanoyl-R-Carnitine | O-Octadecanoyl-R-Carnitine [extracellular space] <-> O-Octadecanoyl-R-Carnitine [cytosol] | several | - | - | -
Transport of L-Palmitoylcarnitine | Sodium [cytosol] + L-Palmitoylcarnitine [cytosol] -> Sodium [extracellular space] + L-Palmitoylcarnitine [extracellular space] | several | - | G_6584__46__1 [SLC22A5] | -
Transport of L-Palmitoylcarnitine | L-Palmitoylcarnitine [extracellular space] <-> L-Palmitoylcarnitine [cytosol] | several | - | - | -
Transport of Palmitoleoyl-Carnitine | Sodium [cytosol] + Palmitoleoyl-Carnitine [cytosol] -> Sodium [extracellular space] + Palmitoleoyl-Carnitine [extracellular space] | several | - | G_6584__46__1 [SLC22A5] | -
Transport of Palmitoleoyl-Carnitine | Palmitoleoyl-Carnitine [extracellular space] <-> Palmitoleoyl-Carnitine [cytosol] | several | - | - | -
Transport of 12-Hydroperoxyeicosa-5, 8, 10, 14-Tetraenoate, by FATP | Water [cytosol] + Adenosine Triphosphate [cytosol] + 12-Hydroperoxyeicosa-5,8,10,14-tetraenoate [cytosol] -> Proton [cytosol] + Adenosine Diphosphate [cytosol] + Orthophosphate [cytosol] + 12-Hydroperoxyeicosa-5,8,10,14-tetraenoate [extracellular space] | several | 3.1.1.4 | - | 9831619, 5555776, 23104810
Transport of 12-Hydroperoxyeicosa-5, 8, 10, 14-Tetraenoate, by Diffusion | 12-Hydroperoxyeicosa-5,8,10,14-tetraenoate [extracellular space] -> 12-Hydroperoxyeicosa-5,8,10,14-tetraenoate [cytosol] | several | - | - | 17494091, 17164132, 8593700
Transport of 15(S)-HPETE, Active Transport | Water [cytosol] + Adenosine Triphosphate [cytosol] + 15S-Hydroperoxyeicosatetraenoate [cytosol] -> Proton [cytosol] + Adenosine Diphosphate [cytosol] + Orthophosphate [cytosol] + 15S-Hydroperoxyeicosatetraenoate [extracellular space] | several | 3.1.1.4 | - | 23104810
Transport of 15(S)-HPETE, Diffusion | 15S-Hydroperoxyeicosatetraenoate [extracellular space] -> 15S-Hydroperoxyeicosatetraenoate [cytosol] | several | - | - | 17494091, 17164132, 8593700
Transport of 5-Amino-4-Oxopentanoate, Proton Symport | 2 Proton [cytosol] + 5-Amino-4-Oxopentanoate [cytosol] <-> 2 Proton [extracellular space] + 5-Amino-4-Oxopentanoate [extracellular space] | several | - | - | 11752223
5-Aminolevulinate Transport in via Proton Symport | Proton [extracellular space] + 5-Amino-4-Oxopentanoate [extracellular space] -> Proton [cytosol] + 5-Amino-4-Oxopentanoate [cytosol] | several | - | - | 21749716
Transport of 11, 12-EET, FATP | Water [cytosol] + Adenosine Triphosphate [cytosol] + 11,12-Epoxyeicosatrienoic Acid [cytosol] -> Proton [cytosol] + Adenosine Diphosphate [cytosol] + Orthophosphate [cytosol] + 11,12-Epoxyeicosatrienoic Acid [extracellular space] | several | - | - | 23104810
Transport of 11, 12-EET, Diffusion | 11,12-Epoxyeicosatrienoic Acid [extracellular space] -> 11,12-Epoxyeicosatrienoic Acid [cytosol] | several | - | - | 17494091, 17164132, 8593700
Transport of 14, 15-EET, Active Transport | Water [cytosol] + Adenosine Triphosphate [cytosol] + 14,15-Epoxy-5,8,11-Eicosatrienoic Acid [cytosol] -> Proton [cytosol] + Adenosine Diphosphate [cytosol] + Orthophosphate [cytosol] + 14,15-Epoxy-5,8,11-Eicosatrienoic Acid [extracellular space] | several | - | - | 9831619, 5555776, 23104810
Transport of 14, 15-EET, Diffusion | 14,15-Epoxy-5,8,11-Eicosatrienoic Acid [extracellular space] -> 14,15-Epoxy-5,8,11-Eicosatrienoic Acid [cytosol] | several | - | - | 17494091, 17164132, 8593700
Transport of 12S-HHT, FATP | Water [cytosol] + Adenosine Triphosphate [cytosol] + (12S)-12-hydroxyheptadeca-5,8,10-trienoic acid (12S-HHT) [cytosol] -> Proton [cytosol] + Adenosine Diphosphate [cytosol] + Orthophosphate [cytosol] + (12S)-12-hydroxyheptadeca-5,8,10-trienoic acid (12S-HHT) [extracellular space] | several | - | - | 24653705, 9831619, 5555776, 23104810
Transport of 12S-HHT by Diffusion | (12S)-12-hydroxyheptadeca-5,8,10-trienoic acid (12S-HHT) [extracellular space] -> (12S)-12-hydroxyheptadeca-5,8,10-trienoic acid (12S-HHT) [cytosol] | several | - | - | 17494091, 17164132, 8593700
Transport of 15-Hydroxy- (8Z, 11Z, 13E)-Eicosatrienoate, Active Transport | Water [cytosol] + Adenosine Triphosphate [cytosol] + 15-Hydroxy-(8Z,11Z,13E)-Eicosatrienoate [cytosol] -> Proton [cytosol] + Adenosine Diphosphate [cytosol] + Orthophosphate [cytosol] + 15-Hydroxy-(8Z,11Z,13E)-Eicosatrienoate [extracellular space] | several | - | - | 24653705, 9831619, 5555776, 23104810
Transport of 15-Hydroxy- (8Z, 11Z, 13E)-Eicosatrienoate, Active | Water [cytosol] + Adenosine Triphosphate [cytosol] + 15-Hydroxy-(8Z,11Z,13E)-Eicosatrienoate [extracellular space] -> Proton [cytosol] + Adenosine Diphosphate [cytosol] + Orthophosphate [cytosol] + 15-Hydroxy-(8Z,11Z,13E)-Eicosatrienoate [cytosol] | several | - | G_376497__46__2 [SLC27A1] or G_11001__46__1 [SLC27A2] or G_11000__46__1 [SLC27A3] or G_10999__46__1 [SLC27A4] or G_10998__46__1 [SLC27A5] or G_28965__46__1 [SLC27A6] | 16868315, 17901542, 17495600
Transport of 15(S)-HEPE, Active Transport | Water [cytosol] + Adenosine Triphosphate [cytosol] + 15(S)-(15R)-15-Hydroxyeicosa-5Z,8Z,11Z,13E,17Z-Pentaenoate [cytosol] -> Proton [cytosol] + Adenosine Diphosphate [cytosol] + Orthophosphate [cytosol] + 15(S)-(15R)-15-Hydroxyeicosa-5Z,8Z,11Z,13E,17Z-Pentaenoate [extracellular space] | several | - | - | 24653705, 9831619, 5555776, 23104810
Transport of 15(S)-HEPE, Diffusion | 15(S)-(15R)-15-Hydroxyeicosa-5Z,8Z,11Z,13E,17Z-Pentaenoate [extracellular space] -> 15(S)-(15R)-15-Hydroxyeicosa-5Z,8Z,11Z,13E,17Z-Pentaenoate [cytosol] | several | - | - | 17494091, 17164132, 8593700
Transport of 14, 15-DIHETE, Active Transport | Water [cytosol] + Adenosine Triphosphate [cytosol] + 14,15-Dihete [cytosol] -> Proton [cytosol] + Adenosine Diphosphate [cytosol] + Orthophosphate [cytosol] + 14,15-Dihete [extracellular space] | several | - | - | 24653705, 9831619, 5555776, 23104810
Transport of 14, 15-DIHETE, Diffusion | 14,15-Dihete [extracellular space] -> 14,15-Dihete [cytosol] | several | - | - | 17494091, 17164132, 8593700
Transport of L-Normetanephrine | L-Normetanephrine [extracellular space] <-> L-Normetanephrine [cytosol] | several | - | - | 24870542
L-Normetanephrine Seceretion via Secretory Vesicle (ATP Driven) | 2 Water [cytosol] + 2 Adenosine Triphosphate [cytosol] + 3 L-Normetanephrine [cytosol] -> 2 Proton [cytosol] + 2 Adenosine Diphosphate [cytosol] + 2 Orthophosphate [cytosol] + 3 L-Normetanephrine [extracellular space] | several | - | - | 21749716
N-Acetylneuraminate Proton Symport | Proton [extracellular space] + N-Acetylneuraminate [extracellular space] -> Proton [cytosol] + N-Acetylneuraminate [cytosol] | several | - | - | 21749716
N-Acetylneuraminate Export | N-Acetylneuraminate [cytosol] -> N-Acetylneuraminate [extracellular space] | several | - | - | 25901891
3-Amino-Isobutyrate Transport, Sodium Symport | 2 Sodium [extracellular space] + (S)-3-Aminoisobutyric Acid [extracellular space] <-> 2 Sodium [cytosol] + (S)-3-Aminoisobutyric Acid [cytosol] | several | - | - | 21501141, 15058382, 18195088
3-Amino-Isobutyrate Transport, Proton Symport | Proton [extracellular space] + (S)-3-Aminoisobutyric Acid [extracellular space] <-> Proton [cytosol] + (S)-3-Aminoisobutyric Acid [cytosol] | several | - | - | 21501141, 15058382, 18195088
HMR_8090 | (S)-3-Aminoisobutyric Acid [cytosol] -> (S)-3-Aminoisobutyric Acid [extracellular space] | several | - | - | -
1-Alkyl 2-Acylglycerol 3-Phosphocholine Transport | Water [cytosol] + Adenosine Triphosphate [cytosol] + 1-Alkyl 2-Lysoglycerol 3-Phosphocholine [cytosol] -> Proton [cytosol] + Adenosine Diphosphate [cytosol] + Orthophosphate [cytosol] + 1-Alkyl 2-Lysoglycerol 3-Phosphocholine [extracellular space] | several | 3.6.3.44, 3.6.3.1 | G_5244__46__1 [ABCB4] or G_19__46__1 [ABCA1] or G_5205__46__1 [ATP8B1] or G_57198__46__1 [ATP8B2] or G_57194__46__1 [ATP10A] | 9070263, 11355874, 25947375
1-Alkyl 2-Acylglycerol 3-Phosphocholine Transport, Vescicular | 1-Alkyl 2-Lysoglycerol 3-Phosphocholine [extracellular space] -> 1-Alkyl 2-Lysoglycerol 3-Phosphocholine [cytosol] | several | - | - | 10856719
Transport of 1-Alkyl 2-Acteylglycerol 3-Phosphocholine | Water [cytosol] + Adenosine Triphosphate [cytosol] + 1-Alkyl 2-Acteylglycerol 3-Phosphocholine [cytosol] -> Proton [cytosol] + Adenosine Diphosphate [cytosol] + Orthophosphate [cytosol] + 1-Alkyl 2-Acteylglycerol 3-Phosphocholine [extracellular space] | several | 3.6.3.44, 3.6.3.1 | G_5244__46__1 [ABCB4] or G_19__46__1 [ABCA1] or G_5205__46__1 [ATP8B1] or G_57198__46__1 [ATP8B2] or G_57194__46__1 [ATP10A] | 9070263, 11355874, 25947375
1-Alkyl 2-Acteylglycerol 3-Phosphocholine Transport, Vescicular | 1-Alkyl 2-Acteylglycerol 3-Phosphocholine [extracellular space] -> 1-Alkyl 2-Acteylglycerol 3-Phosphocholine [cytosol] | several | - | - | 10856719
Transport of 1-Docosahexenoylglycerophosphocholine (Delta 4, 7, 10, 13, 16, 19), Sn1-Lpc (22:6) | Water [cytosol] + Adenosine Triphosphate [cytosol] + 1-Docosahexenoylglycerophosphocholine (Delta 4, 7, 10, 13, 16, 19), Sn1-Lpc (22:6) [cytosol] -> Proton [cytosol] + Adenosine Diphosphate [cytosol] + Orthophosphate [cytosol] + 1-Docosahexenoylglycerophosphocholine (Delta 4, 7, 10, 13, 16, 19), Sn1-Lpc (22:6) [extracellular space] | several | 3.6.3.44, 3.6.3.1 | G_5244__46__1 [ABCB4] or G_19__46__1 [ABCA1] or G_5205__46__1 [ATP8B1] or G_57198__46__1 [ATP8B2] or G_57194__46__1 [ATP10A] | 9070263, 11355874, 25947375